A KEGG organism pathway
Organism: Halobacillus salinarum (Prokaryotes > Bacteria > Bacilli > Halobacillus)
Projected from a reference pathway through KEGG orthologs, so not all of it need apply to this organism.
Only part of this genome's gene assignments is listed here. (part 6 of 7)

## Further reactions
* D-Lysine <=> 6-Amino-2-oxohexanoate. D-Lysine + 2-Oxo acid <=> 6-Amino-2-oxohexanoate + D-Amino acid (R02851, EC 2.6.1.21). Catalysed by D-alanine transaminase: dat.
* L-Serine <=> Dehydroalanine. L-Serine <=> Dehydroalanine + H2O (R00590, EC 4.3.1.17). Catalysed by L-serine dehydratase: sdaAA, sdaAB.
* L-Serine <=> 5,10-Methylenetetrahydromethanopterin. L-Serine + 5,6,7,8-Tetrahydromethanopterin <=> 5,10-Methylenetetrahydromethanopterin + Glycine + H2O (R09099, EC 2.1.2.1). Catalysed by glycine hydroxymethyltransferase: MUN89_05210.
* Chitobiose <=> N-Acetyl-D-glucosamine. Chitobiose + H2O <=> 2 N-Acetyl-D-glucosamine (R00022, EC 3.2.1.52). Catalysed by beta-N-acetylhexosaminidase: nagZ (MUN89_12785); hexosaminidase: MUN89_18775.
* Uroporphyrinogen I <=> Coproporphyrinogen I. Uroporphyrinogen I <=> Coproporphyrinogen I + 4 CO2 (R04972, EC 4.1.1.37). Catalysed by uroporphyrinogen decarboxylase: hemE.
* Heme <=> Heme O. Heme + H2O + trans,trans-Farnesyl diphosphate <=> Heme O + Diphosphate (R07411, EC 2.5.1.141). Catalysed by heme o synthase: cyoE (MUN89_14640).
* Heme O <=> Heme A. Heme O + H2O + 2 Acceptor <=> Heme A + 2 Reduced acceptor (R07412, EC 1.17.99.9). Catalysed by heme a synthase: MUN89_07875.
* L-Proline <=> Hydroxyproline. L-Proline + 2-Oxoglutarate + Oxygen <=> Hydroxyproline + Succinate + CO2 (R01252, EC 1.14.11.2). Catalysed by prolyl 4-hydroxylase: MUN89_20820.
* Hydroxyproline <=> L-1-Pyrroline-3-hydroxy-5-carboxylate. Hydroxyproline + NAD+ <=> L-1-Pyrroline-3-hydroxy-5-carboxylate + NADH + H+ (R03291, EC 1.5.1.2). Catalysed by pyrroline-5-carboxylate reductase: proC.
* Hydroxyproline <=> L-1-Pyrroline-3-hydroxy-5-carboxylate. Hydroxyproline + NADP+ <=> L-1-Pyrroline-3-hydroxy-5-carboxylate + NADPH + H+ (R03293, EC 1.5.1.2). Catalysed by pyrroline-5-carboxylate reductase: proC.
* alpha-D-Ribose 1-phosphate <=> D-Ribose 5-phosphate (R01057, EC 5.4.2.2, 5.4.2.7). Catalysed by phosphoglucomutase: MUN89_07060; phosphopentomutase: deoB (MUN89_11715).
* UMP <=> Uridine. UMP + H2O <=> Uridine + Orthophosphate (R00963, EC 3.1.3.5). Catalysed by 2',3'-cyclic-nucleotide 2'-phosphodiesterase / 3'-nucleotidase / 5'-nucleotidase: MUN89_07125.
* UMP <=> Uracil. UMP + Diphosphate <=> Uracil + 5-Phospho-alpha-D-ribose 1-diphosphate (R00966, EC 2.4.2.9). Catalysed by uracil phosphoribosyltransferase: upp (MUN89_05215); pyrimidine operon attenuation protein / uracil phosphoribosyltransferase: pyrR (MUN89_14345).
* UMP <=> Uridine. UTP + Uridine <=> UDP + UMP (R00967). Catalysed by uridine kinase: MUN89_09585, udk.
* UMP <=> Uridine. GTP + Uridine <=> GDP + UMP (R00968, EC 2.7.1.48). Catalysed by uridine kinase: MUN89_09585, udk.
* UMP <=> Uridine. ITP + Uridine <=> IDP + UMP (R00970). Catalysed by uridine kinase: MUN89_09585, udk.
* UMP <=> Uridine. dGTP + Uridine <=> dGDP + UMP (R01880). Catalysed by uridine kinase: MUN89_09585, udk.
* UMP <=> Uridine. dTTP + Uridine <=> dTDP + UMP (R02097). Catalysed by uridine kinase: MUN89_09585, udk.
* UMP <=> Uridine. dCTP + Uridine <=> dCDP + UMP (R02327). Catalysed by uridine kinase: MUN89_09585, udk.
* UMP <=> Uridine. dUTP + Uridine <=> dUDP + UMP (R02332). Catalysed by uridine kinase: MUN89_09585, udk.
* Thiamin diphosphate <=> Thiamin monophosphate. Thiamin diphosphate + H2O <=> Thiamin monophosphate + Orthophosphate (R00615, EC 3.6.1.-). Catalysed by ribosome biogenesis GTPase / thiamine phosphate phosphatase: rsgA.
* Thiamin diphosphate <=> Thiamin triphosphate. Thiamin diphosphate + ADP <=> Thiamin triphosphate + AMP (R11319, EC 2.7.4.3). Catalysed by adenylate kinase: MUN89_01040, MUN89_15925.
* Inositol 1-phosphate <=> myo-Inositol. Inositol 1-phosphate + H2O <=> myo-Inositol + Orthophosphate (R01185, EC 3.1.3.25). Catalysed by myo-inositol-1(or 4)-monophosphatase: MUN89_14695.
* myo-Inositol <=> 2,4,6/3,5-Pentahydroxycyclohexanone. myo-Inositol + NAD+ <=> 2,4,6/3,5-Pentahydroxycyclohexanone + NADH + H+ (R01183, EC 1.1.1.18). Catalysed by myo-inositol 2-dehydrogenase / D-chiro-inositol 1-dehydrogenase: MUN89_06295, MUN89_06320.
* 2,4,6/3,5-Pentahydroxycyclohexanone <=> 3D-3,5/4-Trihydroxycyclohexane-1,2-dione. 2,4,6/3,5-Pentahydroxycyclohexanone <=> 3D-3,5/4-Trihydroxycyclohexane-1,2-dione + H2O (R02782, EC 4.2.1.44). Catalysed by inosose dehydratase: iolE (MUN89_06335).
* 5-Deoxy-D-glucuronate <=> 2-Deoxy-5-keto-D-gluconic acid (R08503, EC 5.3.1.30). Catalysed by 5-deoxy-glucuronate isomerase: iolB (MUN89_06280).
* Links Menaquinol and Menaquinone. 2 Menaquinol + Oxygen + n H+ <=> 2 Menaquinone + 2 H2O + n H+ (R09492, EC 7.1.1.5). Catalysed by cytochrome aa3-600 menaquinol oxidase subunit II: qoxA (MUN89_08710); cytochrome aa3-600 menaquinol oxidase subunit I: ctaD (MUN89_04850); cytochrome aa3-600 menaquinol oxidase subunit III: qoxC (MUN89_08720); cytochrome aa3-600 menaquinol oxidase subunit IV: qoxD (MUN89_08725).
* 2-Polyprenyl-6-methoxy-1,4-benzoquinone <=> 2-Polyprenyl-3-methyl-6-methoxy-1,4-benzoquinone. 2-Polyprenyl-6-methoxy-1,4-benzoquinone + S-Adenosyl-L-methionine <=> 2-Polyprenyl-3-methyl-6-methoxy-1,4-benzoquinone + S-Adenosyl-L-homocysteine (R08774). Catalysed by demethylmenaquinone methyltransferase / 2-methoxy-6-polyprenyl-1,4-benzoquinol methylase: MUN89_12080.
* Links Ubiquinol and Ubiquinone. 2 Ubiquinol + Oxygen + 4 H+ <=> 2 Ubiquinone + 2 H2O + 4 H+ (R11325, EC 7.1.1.7). Catalysed by cytochrome bd ubiquinol oxidase subunit I: MUN89_00395, MUN89_03065, MUN89_14885; cytochrome bd ubiquinol oxidase subunit II: MUN89_00400, cydB (MUN89_03070), MUN89_14880.
* L-Homocysteine <=> Hydrogen sulfide. L-Homocysteine + H2O <=> Hydrogen sulfide + Ammonia + 2-Oxobutanoate (R01283, EC 4.4.1.2). Catalysed by cystathionine gamma-lyase / homocysteine desulfhydrase: MUN89_17580.
* meso-2,6-Diaminoheptanedioate <=> UDP-N-acetylmuramoyl-L-alanyl-gamma-D-glutamyl-meso-2,6-diaminopimelate. ATP + UDP-N-acetylmuramoyl-L-alanyl-D-glutamate + meso-2,6-Diaminoheptanedioate <=> ADP + Orthophosphate + UDP-N-acetylmuramoyl-L-alanyl-gamma-D-glutamyl-meso-2,6-diaminopimelate (R02788, EC 6.3.2.13). Catalysed by UDP-N-acetylmuramoyl-L-alanyl-D-glutamate--2,6-diaminopimelate ligase: MUN89_00565, MUN89_14460.
* UDP-N-acetylmuramoyl-L-alanyl-gamma-D-glutamyl-meso-2,6-diaminopimelate <=> UDP-N-acetylmuramoyl-L-alanyl-D-glutamyl-6-carboxy-L-lysyl-D-alanyl-D-alanine. ATP + UDP-N-acetylmuramoyl-L-alanyl-gamma-D-glutamyl-meso-2,6-diaminopimelate + D-Alanyl-D-alanine <=> ADP + Orthophosphate + UDP-N-acetylmuramoyl-L-alanyl-D-glutamyl-6-carboxy-L-lysyl-D-alanyl-D-alanine (R04617, EC 6.3.2.10). Catalysed by UDP-N-acetylmuramoyl-tripeptide--D-alanyl-D-alanine ligase: MUN89_14455.
* UDP-N-acetylmuramoyl-L-alanyl-D-glutamyl-6-carboxy-L-lysyl-D-alanyl-D-alanine <=> Undecaprenyl-diphospho-N-acetylmuramoyl-L-alanyl-D-glutamyl-meso-2,6-diaminopimeloyl-D-alanyl-D-alanine. UDP-N-acetylmuramoyl-L-alanyl-D-glutamyl-6-carboxy-L-lysyl-D-alanyl-D-alanine + di-trans,poly-cis-Undecaprenyl phosphate <=> UMP + Undecaprenyl-diphospho-N-acetylmuramoyl-L-alanyl-D-glutamyl-meso-2,6-diaminopimeloyl-D-alanyl-D-alanine (R05630, EC 2.7.8.13). Catalysed by phospho-N-acetylmuramoyl-pentapeptide-transferase: mraY (MUN89_14450).
* Undecaprenyl-diphospho-N-acetylmuramoyl-L-alanyl-D-glutamyl-meso-2,6-diaminopimeloyl-D-alanyl-D-alanine <=> Undecaprenyl-diphospho-N-acetylmuramoyl-(N-acetylglucosamine)-L-alanyl-D-glutamyl-meso-2,6-diaminopimeloyl-D-alanyl-D-alanine. Undecaprenyl-diphospho-N-acetylmuramoyl-L-alanyl-D-glutamyl-meso-2,6-diaminopimeloyl-D-alanyl-D-alanine + UDP-N-acetyl-alpha-D-glucosamine <=> Undecaprenyl-diphospho-N-acetylmuramoyl-(N-acetylglucosamine)-L-alanyl-D-glutamyl-meso-2,6-diaminopimeloyl-D-alanyl-D-alanine + UDP (R05032, EC 2.4.1.227). Catalysed by UDP-N-acetylglucosamine--N-acetylmuramyl-(pentapeptide) pyrophosphoryl-undecaprenol N-acetylglucosamine transferase: MUN89_17070.
* Sucrose <=> D-Glucose + D-Fructose. Sucrose + H2O <=> D-Fructose + D-Glucose (R00801, EC 3.2.1.20, 3.2.1.26). Catalysed by alpha-glucosidase: MUN89_04765, MUN89_06430, MUN89_07445; beta-fructofuranosidase: MUN89_04610.
* alpha,alpha'-Trehalose 6-phosphate <=> D-Glucose. H2O + alpha,alpha'-Trehalose 6-phosphate <=> D-Glucose + D-Glucose 6-phosphate (R00837, EC 3.2.1.93). Catalysed by trehalose-6-phosphate hydrolase: treC (MUN89_04325).
* Cellobiose <=> D-Glucose. Cellobiose + H2O <=> 2 D-Glucose (R00306, EC 3.2.1.21). Catalysed by beta-glucosidase: MUN89_08535, bglX.
* Cellodextrin <=> Cellobiose. Cellodextrin + (n-2) H2O <=> (n-2) D-Glucose + Cellobiose (R02887, EC 3.2.1.21). Catalysed by beta-glucosidase: MUN89_08535, bglX.
* beta-D-Glucoside <=> D-Glucose. beta-D-Glucoside + H2O <=> D-Glucose + ROH (R03527, EC 3.2.1.21). Catalysed by beta-glucosidase: MUN89_08535, bglX.
* D-Glucuronolactone <=> D-Glucarate. D-Glucuronolactone + NAD+ + 2 H2O <=> D-Glucarate + NADH + H+ (R02957, EC 1.2.1.3). Catalysed by aldehyde dehydrogenase (NAD+): MUN89_11635.
* 2,5-Dioxopentanoate <=> 2-Oxoglutarate. 2,5-Dioxopentanoate + NAD+ + H2O <=> 2-Oxoglutarate + NADH + H+ (R11768, EC 1.2.1.-). Catalysed by alpha-ketoglutaric semialdehyde dehydrogenase: MUN89_13165.
* L-Xylulose <=> L-Xylulose 1-phosphate. ATP + L-Xylulose <=> ADP + L-Xylulose 1-phosphate (R01902, EC 2.7.1.5). Catalysed by rhamnulokinase: rhaB (MUN89_03275).
* L-Arabinose <=> L-Ribulose (R01761, EC 5.3.1.4). Catalysed by L-arabinose isomerase: araA (MUN89_14855).
* O-Succinyl-L-homoserine <=> 2-Oxobutanoate. O-Succinyl-L-homoserine + H2O <=> 2-Oxobutanoate + Succinate + Ammonia (R00999, EC 2.5.1.48). Catalysed by cystathionine gamma-synthase: MUN89_00410, MUN89_03895.
* O-Succinyl-L-homoserine <=> L-Homocysteine. O-Succinyl-L-homoserine + Hydrogen sulfide <=> L-Homocysteine + Succinate (R01288, EC 2.5.1.48). Catalysed by cystathionine gamma-synthase: MUN89_00410, MUN89_03895.
* Indole-3-acetaldehyde <=> Indole-3-acetate. Indole-3-acetaldehyde + NAD+ + H2O <=> Indole-3-acetate + NADH + H+ (R02678, EC 1.2.1.3). Catalysed by aldehyde dehydrogenase (NAD+): MUN89_11635.
* (Indol-3-yl)acetamide <=> Indole-3-acetate. (Indol-3-yl)acetamide + H2O <=> Indole-3-acetate + Ammonia (R03096, EC 3.5.1.4). Catalysed by amidase: MUN89_17700.
* L-Formylkynurenine <=> Formylanthranilate. L-Formylkynurenine + H2O <=> Formylanthranilate + L-Alanine (R03936, EC 3.7.1.3). Catalysed by kynureninase: kynU.
* Formylanthranilate <=> Anthranilate. Formylanthranilate + H2O <=> Formate + Anthranilate (R00988, EC 3.5.1.9). Catalysed by arylformamidase: MUN89_04665.
* Anthranilate <=> L-Kynurenine. L-Kynurenine + H2O <=> Anthranilate + L-Alanine (R00987, EC 3.7.1.3). Catalysed by kynureninase: kynU.
* Anthranilate <=> 3-Hydroxyanthranilate. Anthranilate + FADH2 + Oxygen <=> 3-Hydroxyanthranilate + FAD + H2O (R09517, EC 1.14.14.8). Catalysed by FAD reductase [NAD(P)H]: MUN89_21615.
* 3-Hydroxyanthranilate <=> Cinnavalininate. 2 3-Hydroxyanthranilate + 4 Oxygen <=> Cinnavalininate + 2 Superoxide + 2 Hydrogen peroxide + 2 H+ (R02670, EC 1.11.1.21, 1.11.1.6). Catalysed by catalase: MUN89_19985; catalase-peroxidase: katG.
* Nicotinate D-ribonucleotide <=> Nicotinate. Nicotinate D-ribonucleotide + Diphosphate + ADP + Orthophosphate <=> Nicotinate + 5-Phospho-alpha-D-ribose 1-diphosphate + ATP + H2O + H+ (R01724, EC 6.3.4.21). Catalysed by nicotinate phosphoribosyltransferase: MUN89_09500.
* Nicotinate D-ribonucleotide <=> Nicotinate D-ribonucleoside. Nicotinate D-ribonucleotide + H2O <=> Nicotinate D-ribonucleoside + Orthophosphate (R03346, EC 3.1.3.5). Catalysed by 2',3'-cyclic-nucleotide 2'-phosphodiesterase / 3'-nucleotidase / 5'-nucleotidase: MUN89_07125.
* Nicotinate D-ribonucleoside <=> Nicotinate. Nicotinate D-ribonucleoside + Orthophosphate <=> Nicotinate + alpha-D-Ribose 1-phosphate + H+ (R02295, EC 2.4.2.1). Catalysed by purine-nucleoside phosphorylase: MUN89_11720; purine-nucleoside phosphorylase: deoD.
* NAD+ <=> NADP+. ATP + NAD+ <=> ADP + NADP+ (R00104, EC 2.7.1.23). Catalysed by NAD+ kinase: MUN89_09630, MUN89_16050.
* NAD+ <=> Nicotinamide. NAD+ + Histone N6-acetyl-L-lysine + H2O <=> Nicotinamide + Histone-L-lysine + O-Acetyl-ADP-ribose + H+ (R10633, EC 2.3.1.286). Catalysed by NAD-dependent protein deacetylase/lipoamidase: MUN89_15170.
* NAD+ <=> Nicotinamide. NAD+ + Protein N6-acetyl-L-lysine + H2O <=> Nicotinamide + Protein lysine + O-Acetyl-ADP-ribose + H+ (R10634, EC 2.3.1.286). Catalysed by NAD-dependent protein deacetylase/lipoamidase: MUN89_15170.
* dGDP <=> dGTP. dGTP + Pyruvate <=> dGDP + Phosphoenolpyruvate (R01858, EC 2.7.1.40). Catalysed by pyruvate kinase: pyk.
* dGDP <=> dGMP. ATP + dGMP <=> ADP + dGDP (R02090, EC 2.7.4.8). Catalysed by guanylate kinase: gmk.
* dCDP <=> dCMP. ATP + dCMP <=> ADP + dCDP (R01665, EC 2.7.4.25). Catalysed by CMP/dCMP kinase: cmk.
* 4-Methyl-2-oxopentanoate <=> L-Leucine. L-Leucine + H2O + NAD+ <=> 4-Methyl-2-oxopentanoate + Ammonia + NADH + H+ (R01088, EC 1.4.1.9). Catalysed by leucine dehydrogenase: bcd.
* Links Enzyme N6-(lipoyl)lysine + 4-Methyl-2-oxopentanoate and [Dihydrolipoyllysine-residue (2-methylpropanoyl)transferase] S-(3-methylbutanoyl)dihydrolipoyllysine. 4-Methyl-2-oxopentanoate + Enzyme N6-(lipoyl)lysine <=> [Dihydrolipoyllysine-residue (2-methylpropanoyl)transferase] S-(3-methylbutanoyl)dihydrolipoyllysine + CO2 (R01702, EC 1.2.4.4). Catalysed by 2-oxoisovalerate dehydrogenase E1 component subunit alpha: pdhA, MUN89_11365; 2-oxoisovalerate dehydrogenase E1 component subunit beta: MUN89_11370.
* L-Alanine <=> D-Alanine (R00401, EC 5.1.1.1). Catalysed by alanine racemase: alr (MUN89_21415).
* Formate <=> CO2. Formate + NAD+ <=> H+ + CO2 + NADH (R00519, EC 1.17.1.9). Catalysed by formate dehydrogenase major subunit: fdhF (MUN89_15230).
* N(omega)-Hydroxyarginine <=> Nitric oxide. 2 N(omega)-Hydroxyarginine + Reduced flavodoxin + 2 Oxygen <=> 2 L-Citrulline + 2 Nitric oxide + Oxidized flavodoxin + 2 H2O (R11713, EC 1.14.14.47). Catalysed by nitric-oxide synthase, bacterial: MUN89_21650.
* 4-Guanidinobutanamide <=> 4-Guanidinobutanoate. 4-Guanidinobutanamide + H2O <=> 4-Guanidinobutanoate + Ammonia (R03180, EC 3.5.1.4). Catalysed by amidase: MUN89_17700.
* D-Arginine <=> 5-Guanidino-2-oxopentanoate. D-Arginine + 2-Oxo acid <=> 5-Guanidino-2-oxopentanoate + D-Amino acid (R02924, EC 2.6.1.21). Catalysed by D-alanine transaminase: dat.
* L-Arginine <=> N(omega)-Hydroxyarginine. 2 L-Arginine + 2 Reduced flavodoxin + 2 Oxygen <=> 2 N(omega)-Hydroxyarginine + 2 Oxidized flavodoxin + 2 H2O (R11712, EC 1.14.14.47). Catalysed by nitric-oxide synthase, bacterial: MUN89_21650.
* L-Citrulline <=> L-Arginine. 2 L-Arginine + 3 Reduced flavodoxin + 4 Oxygen <=> 2 L-Citrulline + 2 Nitric oxide + 3 Oxidized flavodoxin + 4 H2O (R11711, EC 1.14.14.47). Catalysed by nitric-oxide synthase, bacterial: MUN89_21650.
* Indole <=> L-Tryptophan. L-Serine + Indole <=> L-Tryptophan + H2O (R00674, EC 4.2.1.20). Catalysed by tryptophan synthase alpha chain: trpA; tryptophan synthase beta chain: trpB.
* Pyridoxal phosphate <=> Pyridoxamine phosphate. Pyridoxamine phosphate + H2O + Oxygen <=> Pyridoxal phosphate + Ammonia + Hydrogen peroxide (R00277, EC 1.4.3.5). Catalysed by pyridoxamine 5'-phosphate oxidase: MUN89_17950.
* Pyridoxamine phosphate <=> Pyridoxamine. ATP + Pyridoxamine <=> ADP + Pyridoxamine phosphate (R02493, EC 2.7.1.35). Catalysed by pyridoxine kinase: thiD.
* D-Gluconic acid <=> 6-Phospho-D-gluconate. ATP + D-Gluconic acid <=> ADP + 6-Phospho-D-gluconate (R01737, EC 2.7.1.12). Catalysed by gluconokinase: MUN89_03665.
* 2-Dehydro-3-deoxy-D-gluconate <=> (4S)-4,6-Dihydroxy-2,5-dioxohexanoate. 2-Dehydro-3-deoxy-D-gluconate + NAD+ <=> (4S)-4,6-Dihydroxy-2,5-dioxohexanoate + NADH + H+ (R01542, EC 1.1.1.127). Catalysed by 2-dehydro-3-deoxy-D-gluconate 5-dehydrogenase: MUN89_01975.
* O-Phospho-L-serine <=> L-Cysteine. O-Phospho-L-serine + Hydrogen sulfide <=> L-Cysteine + Orthophosphate (R07274, EC 2.5.1.47). Catalysed by cysteine synthase: cysK.
* Thiamine <=> 5-(2-Hydroxyethyl)-4-methylthiazole + 4-Amino-5-hydroxymethyl-2-methylpyrimidine. Thiamine + H2O <=> 4-Amino-5-hydroxymethyl-2-methylpyrimidine + 5-(2-Hydroxyethyl)-4-methylthiazole + H+ (R02133, EC 3.5.99.2). Catalysed by thiaminase (transcriptional activator TenA): tenA (MUN89_03860), tenA (MUN89_13090).
* 4-Amino-5-aminomethyl-2-methylpyrimidine <=> 4-Amino-5-hydroxymethyl-2-methylpyrimidine. 4-Amino-5-aminomethyl-2-methylpyrimidine + H2O <=> 4-Amino-5-hydroxymethyl-2-methylpyrimidine + Ammonia (R09993, EC 3.5.99.2). Catalysed by thiaminase (transcriptional activator TenA): tenA.
* Tryptamine <=> Indole-3-acetaldehyde. Tryptamine + H2O + Oxygen <=> Indole-3-acetaldehyde + Ammonia + Hydrogen peroxide (R02173, EC 1.4.3.4). Catalysed by monoamine oxidase: MUN89_12640, MUN89_17760.
* Thymine <=> Thymidine. Thymidine + Orthophosphate <=> Thymine + 2-Deoxy-D-ribose 1-phosphate (R01570, EC 2.4.2.2). Catalysed by pyrimidine-nucleoside phosphorylase: MUN89_11725.
* Thymidine <=> dTMP. ATP + Thymidine <=> ADP + dTMP (R01567, EC 2.7.1.21). Catalysed by thymidine kinase: MUN89_05130.
* Thymidine <=> dTMP. dTMP + H2O <=> Thymidine + Orthophosphate (R01569, EC 3.1.3.5). Catalysed by 2',3'-cyclic-nucleotide 2'-phosphodiesterase / 3'-nucleotidase / 5'-nucleotidase: MUN89_07125.
* 3-Oxopimeloyl-CoA <=> Glutaryl-CoA. 3-Oxopimeloyl-CoA + CoA <=> Glutaryl-CoA + Acetyl-CoA (R05586, EC 2.3.1.16). Catalysed by acetyl-CoA acyltransferase: MUN89_03810, MUN89_08910.
* Biotin <=> Biotinyl-5'-AMP. ATP + Biotin <=> Diphosphate + Biotinyl-5'-AMP (R01074, EC 6.3.4.15). Catalysed by BirA family transcriptional regulator, biotin operon repressor / biotin---[acetyl-CoA-carboxylase] ligase: MUN89_12210.
* Biotinyl-5'-AMP <=> Holo-[carboxylase]. Biotinyl-5'-AMP + Apo-[carboxylase] <=> AMP + Holo-[carboxylase] (R05145, EC 6.3.4.15). Catalysed by BirA family transcriptional regulator, biotin operon repressor / biotin---[acetyl-CoA-carboxylase] ligase: MUN89_12210.
* Allantoate <=> (S)-Ureidoglycine. Allantoate + H2O <=> (S)-Ureidoglycine + Ammonia + CO2 (R02423, EC 3.5.3.9). Catalysed by allantoate deiminase: MUN89_13075, allC (MUN89_17685).
* HCO3- <=> CO2. HCO3- + H+ <=> CO2 + H2O (R10092, EC 4.2.1.1). Catalysed by carbonic anhydrase: MUN89_08615.
* (S)-Ureidoglycine <=> Glycine. (S)-Ureidoglycine + Glyoxylate <=> Glycine + Oxalureate (R10908, EC 2.6.1.112). Catalysed by (S)-ureidoglycine---glyoxylate transaminase: MUN89_17690.
* Maltose <=> D-Glucose. Maltose + H2O <=> 2 D-Glucose (R00028, EC 3.2.1.20). Catalysed by alpha-glucosidase: MUN89_04765, MUN89_06430, MUN89_07445.
* 4a-Hydroxytetrahydrobiopterin <=> Dihydrobiopterin. 4a-Hydroxytetrahydrobiopterin <=> Dihydrobiopterin + H2O (R04734, EC 4.2.1.96). Catalysed by 4a-hydroxytetrahydrobiopterin dehydratase: MUN89_18315.
* Tetrahydrobiopterin <=> 7,8-Dihydrobiopterin. Tetrahydrobiopterin + NADP+ <=> 7,8-Dihydrobiopterin + NADPH + H+ (R11765, EC 1.5.1.3). Catalysed by dihydrofolate reductase: MUN89_12430.
* Naringenin <=> Naringenin 7-O-beta-D-glucoside. Naringenin 7-O-beta-D-glucoside + H2O <=> Naringenin + beta-D-Glucose (R13081, EC 3.2.1.21). Catalysed by beta-glucosidase: MUN89_08535, bglX.
* Tyramine <=> 4-Hydroxyphenylacetaldehyde. Tyramine + H2O + Oxygen <=> 4-Hydroxyphenylacetaldehyde + Ammonia + Hydrogen peroxide (R02382, EC 1.4.3.4). Catalysed by monoamine oxidase: MUN89_12640, MUN89_17760.
* L-2,4-Diaminobutanoate <=> 1,3-Diaminopropane. L-2,4-Diaminobutanoate <=> 1,3-Diaminopropane + CO2 (R07650, EC 4.1.1.86). Catalysed by L-2,4-diaminobutyrate decarboxylase: MUN89_16870, MUN89_19010.
* Ectoine <=> 5-Hydroxyectoine. Ectoine + 2-Oxoglutarate + Oxygen <=> 5-Hydroxyectoine + Succinate + CO2 (R08050, EC 1.14.11.55). Catalysed by ectoine hydroxylase: thpD (MUN89_11610).
* (S)-4-Hydroxymandelonitrile <=> Dhurrin. Dhurrin + H2O <=> (S)-4-Hydroxymandelonitrile + beta-D-Glucose (R10035, EC 3.2.1.21). Catalysed by beta-glucosidase: MUN89_08535, bglX.
* Reduced FMN <=> FMN. Reduced FMN + NADP+ <=> FMN + NADPH + H+ (R05706, EC 1.5.1.38). Catalysed by FMN reductase (NADPH): nfsA (MUN89_15165).
* L-Ribulose 5-phosphate <=> L-Ribulose. ATP + L-Ribulose <=> ADP + L-Ribulose 5-phosphate (R02439, EC 2.7.1.16). Catalysed by L-ribulokinase: MUN89_14860.
* Formaldehyde <=> Formate. Formaldehyde + NAD+ + H2O <=> Formate + NADH + H+ (R00604, EC 1.2.1.46). Catalysed by glutathione-independent formaldehyde dehydrogenase: fdhA (MUN89_03030).
* S-(Hydroxymethyl)glutathione <=> S-Formylglutathione. S-(Hydroxymethyl)glutathione + NAD+ <=> S-Formylglutathione + NADH + H+ (R06983, EC 1.1.1.284). Catalysed by S-(hydroxymethyl)glutathione dehydrogenase / alcohol dehydrogenase: MUN89_19425, MUN89_20845.
* 5,6,7,8-Tetrahydromethanopterin + Formaldehyde <=> 5,10-Methylenetetrahydromethanopterin. 5,6,7,8-Tetrahydromethanopterin + Formaldehyde <=> 5,10-Methylenetetrahydromethanopterin + H2O (R08058, EC 4.2.1.147). Catalysed by 5,6,7,8-tetrahydromethanopterin hydro-lyase: MUN89_20835.
* Molybdoenzyme molybdenum cofactor <=> Guanylyl molybdenum cofactor. Molybdoenzyme molybdenum cofactor + GTP <=> Guanylyl molybdenum cofactor + Diphosphate (R11581, EC 2.7.7.77). Catalysed by molybdenum cofactor guanylyltransferase: MUN89_12435.
* Dopamine <=> 3,4-Dihydroxyphenylacetaldehyde. Dopamine + H2O + Oxygen <=> 3,4-Dihydroxyphenylacetaldehyde + Ammonia + Hydrogen peroxide (R04300, EC 1.4.3.4). Catalysed by monoamine oxidase: MUN89_12640, MUN89_17760.
* 3-Methoxytyramine <=> 3-Methoxy-4-hydroxyphenylacetaldehyde. 3-Methoxytyramine + H2O + Oxygen <=> 3-Methoxy-4-hydroxyphenylacetaldehyde + Hydrogen peroxide + Ammonia (R04890, EC 1.4.3.4). Catalysed by monoamine oxidase: MUN89_12640, MUN89_17760.
* 5-Oxoproline <=> L-Glutamate. ATP + 5-Oxoproline + 2 H2O <=> ADP + Orthophosphate + L-Glutamate (R00251, EC 3.5.2.9). Catalysed by 5-oxoprolinase (ATP-hydrolysing) subunit A: MUN89_18645.
* Propanoate <=> Propanoyl-CoA. ATP + Propanoate + CoA <=> AMP + Diphosphate + Propanoyl-CoA (R00925, EC 6.2.1.1). Catalysed by acetyl-CoA synthetase: acsA, MUN89_13320, MUN89_18400.
* Propanoate <=> Propanoyl phosphate. ATP + Propanoate <=> ADP + Propanoyl phosphate (R01353, EC 2.7.2.1). Catalysed by acetate kinase: MUN89_09645.
* D-Tagatose 6-phosphate <=> D-Tagatose 1,6-bisphosphate. D-Tagatose 6-phosphate + ATP <=> D-Tagatose 1,6-bisphosphate + ADP (R03236, EC 2.7.1.11). Catalysed by 6-phosphofructokinase 1: pfkA, MUN89_20760; ATP-dependent phosphofructokinase / diphosphate-dependent phosphofructokinase: MUN89_06080.
* D-Tagatose 6-phosphate <=> D-Tagatose 1,6-bisphosphate. CTP + D-Tagatose 6-phosphate <=> CDP + D-Tagatose 1,6-bisphosphate (R03237, EC 2.7.1.11). Catalysed by 6-phosphofructokinase 1: pfkA, MUN89_20760.
* D-Tagatose 6-phosphate <=> D-Tagatose 1,6-bisphosphate. UTP + D-Tagatose 6-phosphate <=> UDP + D-Tagatose 1,6-bisphosphate (R03238, EC 2.7.1.11). Catalysed by 6-phosphofructokinase 1: pfkA, MUN89_20760.
* D-Tagatose 6-phosphate <=> D-Tagatose 1,6-bisphosphate. ITP + D-Tagatose 6-phosphate <=> IDP + D-Tagatose 1,6-bisphosphate (R03239, EC 2.7.1.11). Catalysed by 6-phosphofructokinase 1: pfkA, MUN89_20760.
* myo-Inositol 4-phosphate <=> myo-Inositol. myo-Inositol 4-phosphate + H2O <=> myo-Inositol + Orthophosphate (R01186, EC 3.1.3.25). Catalysed by myo-inositol-1(or 4)-monophosphatase: MUN89_14695.
* Glycerone <=> Glycerone phosphate. Phosphoenolpyruvate + Glycerone <=> Pyruvate + Glycerone phosphate (R01012, EC 2.7.1.121). Catalysed by phosphoenolpyruvate---glycerone phosphotransferase subunit DhaK: dhaK (MUN89_19265); phosphoenolpyruvate---glycerone phosphotransferase subunit DhaL: dhaL (MUN89_19270); phosphoenolpyruvate---glycerone phosphotransferase subunit DhaM: dhaM (MUN89_19275).
* 4-Aminobutyraldehyde <=> 4-Aminobutanoate. 4-Aminobutyraldehyde + NADP+ + H2O <=> 4-Aminobutanoate + NADPH + H+ (R01986, EC 1.2.1.3). Catalysed by aldehyde dehydrogenase (NAD+): MUN89_11635.
* 4-Aminobutyraldehyde <=> 4-Aminobutanoate. 4-Aminobutyraldehyde + NAD+ + H2O <=> 4-Aminobutanoate + NADH + H+ (R02549, EC 1.2.1.3). Catalysed by aldehyde dehydrogenase (NAD+): MUN89_11635.
* Putrescine <=> N-Acetylputrescine. Acetyl-CoA + Putrescine <=> CoA + N-Acetylputrescine (R01154, EC 2.3.1.57). Catalysed by diamine N-acetyltransferase: MUN89_02725.
* 5-Hydroxy-N-formylkynurenine <=> 5-Hydroxykynurenine. 5-Hydroxy-N-formylkynurenine + H2O <=> 5-Hydroxykynurenine + Formate (R04911, EC 3.5.1.9). Catalysed by arylformamidase: MUN89_04665.
* L-Noradrenaline <=> 3,4-Dihydroxymandelaldehyde. L-Noradrenaline + H2O + Oxygen <=> 3,4-Dihydroxymandelaldehyde + Ammonia + Hydrogen peroxide (R02532, EC 1.4.3.4). Catalysed by monoamine oxidase: MUN89_12640, MUN89_17760.
* 3,4-Dihydroxymandelaldehyde <=> L-Adrenaline. L-Adrenaline + H2O + Oxygen <=> 3,4-Dihydroxymandelaldehyde + Methylamine + Hydrogen peroxide (R02919, EC 1.4.3.4). Catalysed by monoamine oxidase: MUN89_12640, MUN89_17760.
* L-Metanephrine <=> 3-Methoxy-4-hydroxyphenylglycolaldehyde. L-Metanephrine + H2O + Oxygen <=> 3-Methoxy-4-hydroxyphenylglycolaldehyde + Hydrogen peroxide + Methylamine (R04894, EC 1.4.3.4). Catalysed by monoamine oxidase: MUN89_12640, MUN89_17760.
* 3,4-Dihydroxymandelaldehyde <=> 3,4-Dihydroxyphenylethyleneglycol. 3,4-Dihydroxyphenylethyleneglycol + NAD+ <=> 3,4-Dihydroxymandelaldehyde + NADH + H+ (R04880, EC 1.1.1.1). Catalysed by S-(hydroxymethyl)glutathione dehydrogenase / alcohol dehydrogenase: MUN89_19425, MUN89_20845.
* L-Normetanephrine <=> 3-Methoxy-4-hydroxyphenylglycolaldehyde. L-Normetanephrine + H2O + Oxygen <=> 3-Methoxy-4-hydroxyphenylglycolaldehyde + Ammonia + Hydrogen peroxide (R04893, EC 1.4.3.4). Catalysed by monoamine oxidase: MUN89_12640, MUN89_17760.
* L-Glutamate 5-semialdehyde <=> L-Glutamate. L-Glutamate 5-semialdehyde + NAD+ + H2O <=> L-Glutamate + NADH + H+ (R00245, EC 1.2.1.88). Catalysed by 1-pyrroline-5-carboxylate dehydrogenase: pruA.
* 3'-Phosphoadenylyl sulfate <=> Adenylyl sulfate. 3'-Phosphoadenylyl sulfate + H2O <=> Adenylyl sulfate + Orthophosphate (R00508, EC 3.1.3.7). Catalysed by 3'(2'), 5'-bisphosphate nucleotidase: cysQ (MUN89_05500), cysQ (MUN89_07200); bifunctional oligoribonuclease and PAP phosphatase NrnA: MUN89_09715.
* Galactitol <=> Galactitol 1-phosphate. Galactitol + Protein N(pi)-phospho-L-histidine <=> Galactitol 1-phosphate + Protein histidine (R05570, EC 2.7.1.200). Catalysed by galactitol PTS system EIIA component: MUN89_06150, MUN89_20615; galactitol PTS system EIIB component: MUN89_06155, MUN89_06160, MUN89_20610; galactitol PTS system EIIC component: MUN89_06165, MUN89_20605.
* D-Galactose <=> D-Tagatose (R13545, EC 5.3.1.4). Catalysed by L-arabinose isomerase: araA.
* Arabinan <=> L-Arabinose. Arabinan + H2O <=> Arabinan + L-Arabinose (R01762, EC 3.2.1.55). Catalysed by alpha-L-arabinofuranosidase: MUN89_14825, MUN89_14845.
* Lactose <=> alpha-D-Glucose + D-Galactose. Lactose + H2O <=> alpha-D-Glucose + D-Galactose (R01678, EC 3.2.1.23). Catalysed by evolved beta-galactosidase subunit alpha: MUN89_20530.
* Raffinose <=> Sucrose. Raffinose + H2O <=> D-Galactose + Sucrose (R01103, EC 3.2.1.22). Catalysed by alpha-galactosidase: MUN89_19640.
* Raffinose <=> Melibiose. Raffinose + H2O <=> Melibiose + D-Fructose (R02410, EC 3.2.1.26). Catalysed by beta-fructofuranosidase: MUN89_04610.
* Melibiose <=> D-Glucose. Melibiose + H2O <=> D-Galactose + D-Glucose (R01101, EC 3.2.1.22). Catalysed by alpha-galactosidase: MUN89_19640.
* Stachyose <=> D-Gal alpha 1->6D-Gal alpha 1->6D-Glucose. Stachyose + H2O <=> D-Gal alpha 1->6D-Gal alpha 1->6D-Glucose + D-Fructose (R03635, EC 3.2.1.26). Catalysed by beta-fructofuranosidase: MUN89_04610.
* D-Gal alpha 1->6D-Gal alpha 1->6D-Glucose <=> D-Galactose. D-Gal alpha 1->6D-Gal alpha 1->6D-Glucose + H2O <=> D-Galactose + Melibiose (R05549, EC 3.2.1.22). Catalysed by alpha-galactosidase: MUN89_19640.
* Raffinose <=> Stachyose. Stachyose + H2O <=> Raffinose + D-Galactose (R03634, EC 3.2.1.22). Catalysed by alpha-galactosidase: MUN89_19640.
* sn-Glycerol 3-phosphate <=> Glycerone phosphate. sn-Glycerol 3-phosphate + NAD+ <=> Glycerone phosphate + NADH + H+ (R00842, EC 1.1.1.94). Catalysed by glycerol-3-phosphate dehydrogenase (NAD(P)+): MUN89_12040.
* sn-Glycerol 3-phosphate <=> Glycerone phosphate. sn-Glycerol 3-phosphate + NADP+ <=> Glycerone phosphate + NADPH + H+ (R00844, EC 1.1.1.94). Catalysed by glycerol-3-phosphate dehydrogenase (NAD(P)+): MUN89_12040.
* sn-Glycerol 3-phosphate <=> Glycerol. ATP + Glycerol <=> ADP + sn-Glycerol 3-phosphate (R00847, EC 2.7.1.30). Catalysed by glycerol kinase: glpK (MUN89_00615), glpK (MUN89_07950).
* sn-Glycerol 3-phosphate <=> 1-Acyl-sn-glycerol 3-phosphate. Acyl phosphate + sn-Glycerol 3-phosphate <=> 1-Acyl-sn-glycerol 3-phosphate + Orthophosphate (R12241, EC 2.3.1.275). Catalysed by acyl phosphate:glycerol-3-phosphate acyltransferase: plsY (MUN89_13395), plsY (MUN89_17815).
* 1,2-Diacyl-sn-glycerol <=> Phosphatidate. ATP + 1,2-Diacyl-sn-glycerol <=> ADP + Phosphatidate (R02240, EC 2.7.1.107). Catalysed by diacylglycerol kinase (ATP): MUN89_19765.
* Diglucosyldiacylglycerol <=> Glycerophosphoglycoglycerolipid. Phosphatidylglycerol + Diglucosyldiacylglycerol <=> 1,2-Diacyl-sn-glycerol + Glycerophosphoglycoglycerolipid (R05081, EC 2.7.8.20). Catalysed by lipoteichoic acid synthase: MUN89_11045, MUN89_18865.
* alpha-Kojibiosyldiacylglycerol <=> Glycerophosphoglycoglycerolipid. Phosphatidylglycerol + alpha-Kojibiosyldiacylglycerol <=> 1,2-Diacyl-sn-glycerol + Glycerophosphoglycoglycerolipid (R10849, EC 2.7.8.20). Catalysed by lipoteichoic acid synthase: MUN89_11045, MUN89_18865.
* N-Acetyl-D-glucosamine 6-phosphate <=> D-Glucosamine 6-phosphate. N-Acetyl-D-glucosamine 6-phosphate + H2O <=> D-Glucosamine 6-phosphate + Acetate (R02059, EC 3.5.1.25). Catalysed by N-acetylglucosamine-6-phosphate deacetylase: nagA (MUN89_15280).
* N-Acetyl-D-glucosamine 6-phosphate <=> N-Acetylmuramic acid 6-phosphate. (R)-Lactate + N-Acetyl-D-glucosamine 6-phosphate <=> N-Acetylmuramic acid 6-phosphate + H2O (R08555, EC 4.2.1.126). Catalysed by N-acetylmuramic acid 6-phosphate etherase: murQ (MUN89_19435).
* Lactosylceramide <=> Globotriaosylceramide. H2O + Globotriaosylceramide <=> D-Galactose + Lactosylceramide (R05961, EC 3.2.1.22). Catalysed by alpha-galactosidase: MUN89_19640.
* Globotriaosylceramide <=> Globoside. H2O + Globoside <=> N-Acetyl-D-galactosamine + Globotriaosylceramide (R05963, EC 3.2.1.52). Catalysed by hexosaminidase: MUN89_18775.
* GM3 <=> GM2. GM2 + H2O <=> GM3 + N-Acetyl-D-galactosamine (R06004, EC 3.2.1.52). Catalysed by hexosaminidase: MUN89_18775.
* Cardiolipin <=> Phosphatidylglycerol. 2 Phosphatidylglycerol <=> Cardiolipin + Glycerol (R07390, EC 2.7.8.-). Catalysed by cardiolipin synthase A/B: cls (MUN89_04620), cls (MUN89_05010).
* D-Glucose 6-phosphate <=> D-Glucose. ATP + D-Glucose <=> ADP + D-Glucose 6-phosphate (R00299, EC 2.7.1.2). Catalysed by glucokinase: MUN89_06900.
* D-Glucose 6-phosphate <=> D-Fructose 6-phosphate (R00771, EC 5.3.1.9). Catalysed by glucose-6-phosphate isomerase: MUN89_09205.
* D-Ornithine <=> 5-Amino-2-oxopentanoic acid. D-Ornithine + 2-Oxo acid <=> 5-Amino-2-oxopentanoic acid + D-Amino acid (R02459, EC 2.6.1.21). Catalysed by D-alanine transaminase: dat.
* Lactosylceramide sulfate <=> Gangliotriaosylceramide-II3 sulfate. Gangliotriaosylceramide-II3 sulfate + H2O <=> Lactosylceramide sulfate + N-Acetyl-D-galactosamine (R12963, EC 3.2.1.52). Catalysed by hexosaminidase: MUN89_18775.
* Glutathione <=> Cys-Gly. Glutathione + H2O <=> Cys-Gly + L-Glutamate (R00494, EC 3.4.19.13). Catalysed by gamma-glutamyltranspeptidase / glutathione hydrolase: MUN89_20245.
* Cys-Gly <=> Glycine + L-Cysteine. Cys-Gly + H2O <=> L-Cysteine + Glycine (R00899, EC 3.4.11.1). Catalysed by leucyl aminopeptidase: MUN89_09140.

The pathway described above: Metabolic pathways - Halobacillus salinarum
KEGG pathway hsan01100
